Results_151012_glucose_0.25_iMM904_NADcorrected_1127_FTHFLm_YPD_g_m_n_c (tlawrence3/Tasmanian-Devil): Tryptophan metabolism
Organism: Saccharomyces cerevisiae S288C
3 reactions and 3 genes.
The model file names no subsystems; reactions are grouped by the subsystem or pathway that their identifiers have in BiGG, VMH, KEGG or MetaCyc, so a group may be only a fragment of its pathway.

reaction | equation | compartment | EC | gene rule | PMID
R_ACACT1m: Acetyl CoA C acetyltransferase  mitochondrial | 2 Acetyl_CoA → Acetoacetyl_CoA + Coenzyme_A | mitochondrion | 2.3.1.9 | ERG10 | -
R_QUILSYN: Quinolinate Synthase  Eukaryotic | 2 Amino 3 carboxymuconate semialdehyde → Quinolinate | cytosol | - | - | -
R_TRPTA: Tryptophan transaminase | 2_Oxoglutarate + L_Tryptophan ⇌ L_Glutamate + Indolepyruvate | cytosol | 2.6.1.27 | ARO8 or ARO9 | -